L-aspartate biosynthesis in an organism or community that the file does not name
Subsystem of B_longum_NCC2705 (cumbof/muODE), a genome-scale metabolic model of an organism or community that the file does not name. It holds 7 reactions and 3 genes.

- 2-Oxoglutarate + L-Aspartate <=> L-Glutamate + Oxaloacetate in the cytosol. L-Aspartate:2-oxoglutarate aminotransferase (EC 2.6.1.1, 2.6.1.57, 2.6.1.27), encoded by NC_004307_2_1338 or NC_004307_2_1542 or NC_004307_2_471.
- 2-Oxoglutarate + L-Phenylalanine <=> L-Glutamate + Phenylpyruvate in the cytosol. L-Phenylalanine:2-oxoglutarate aminotransferase (EC 2.6.1.1, 2.6.1.57, 2.6.1.27), encoded by NC_004307_2_1338 or NC_004307_2_1542 or NC_004307_2_471.
- 2-Oxoglutarate + L-Tyrosine <=> L-Glutamate + p-hydroxyphenylpyruvate in the cytosol. L-Tyrosine:2-oxoglutarate aminotransferase (EC 2.6.1.1, 2.6.1.57, 2.6.1.27), encoded by NC_004307_2_1338 or NC_004307_2_1542 or NC_004307_2_471.
- 2-Oxoglutarate + L-Cysteine <=> L-Glutamate + Mercaptopyruvate in the cytosol. L-Cysteine:2-oxoglutarate aminotransferase (EC 2.6.1.1, 2.6.1.57, 2.6.1.27), encoded by NC_004307_2_1338 or NC_004307_2_1542 or NC_004307_2_471.
- 2-Oxoglutarate + L-Cysteate <=> L-Glutamate + 3-Sulfopyruvate in the cytosol. L-Cysteate:2-oxoglutarate aminotransferase (EC 2.6.1.1, 2.6.1.57, 2.6.1.27), encoded by NC_004307_2_1338 or NC_004307_2_1542 or NC_004307_2_471.
- 2-Oxoglutarate + 3-Sulfinoalanine <=> L-Glutamate + 3-Sulfinopyruvate in the cytosol. 3-Sulfino-L-alanine:2-oxoglutarate aminotransferase (EC 2.6.1.1, 2.6.1.57, 2.6.1.27), encoded by NC_004307_2_1338 or NC_004307_2_1542 or NC_004307_2_471.
- 2-Oxoglutarate + (2S,4R)-2-amino-4-hydroxypentanedioate <=> L-Glutamate + (2R)-2-hydroxy-4-oxopentanedioate in the cytosol. L-erythro-4-Hydroxyglutamate:2-oxoglutarate aminotransferase (EC 2.6.1.1, 2.6.1.57, 2.6.1.27), encoded by NC_004307_2_1338 or NC_004307_2_1542 or NC_004307_2_471.